One subsystem of Lactobacillus_SEED_model (itsamit/BovineGut), a genome-scale metabolic model of an organism or community that the file does not name: 10 reactions and 11 genes.
The model file names no subsystems; reactions are grouped by the subsystem or pathway that their identifiers have in BiGG, VMH, KEGG or MetaCyc, so a group may be only a fragment of its pathway.

1. Nicotinamide amidohydrolase, EC 3.5.1.19, 3.5.1.4
   H2O + Nicotinamide → NH3 + Niacin  (cytosol_0)
   Genes: fig|6666666.1104740.peg.1565

2. Nicotinate D ribonucleotide diphosphate phosphoribosyltransferase, EC 2.4.2.11
   PPi + Nicotinate ribonucleotide ⇌ PRPP + Niacin  (cytosol_0)
   Genes: fig|6666666.1104740.peg.1708

3. Nicotinate nucleotide pyrophosphate phosphoribosyltransferase carboxylating, EC 2.4.2.19
   H+ + PRPP + Quinolinate → CO2 + PPi + Nicotinate ribonucleotide  (cytosol_0)
   Genes: fig|6666666.1104740.peg.1345 or fig|6666666.1104740.peg.753 or fig|6666666.1104740.peg.1192

4. ATP:nicotinamide-nucleotide adenylyltransferase, EC 2.7.7.1, 2.7.7.18
   ATP + Nicotinate ribonucleotide ⇌ PPi + Deamido-NAD  (cytosol_0)
   Genes: fig|6666666.1104740.peg.1073 or fig|6666666.1104740.peg.1073

5. deamido NAD plus ammonia ligase AMP forming, EC 6.3.1.5, 6.3.5.1
   ATP + NH3 + Deamido-NAD → NAD + PPi + AMP + 2 H+  (cytosol_0)
   Genes: fig|6666666.1104740.peg.487

6. ATP:N-ribosylnicotinamide 5'-phosphotransferase, EC 2.7.1.22
   ATP + N-Ribosylnicotinamide ⇌ ADP + H+ + Nicotinamide ribonucleotide  (cytosol_0)
   Genes: fig|6666666.1104740.peg.1143

7. ATP:nicotinamide-nucleotide adenylyltransferase, EC 2.7.7.1, 2.7.7.18
   ATP + Nicotinamide ribonucleotide ⇌ NAD + PPi  (cytosol_0)
   Genes: fig|6666666.1104740.peg.1073

8. ATP:NAD+ 2'-phosphotransferase, EC 2.7.1.23
   ATP + NAD ⇌ NADP + ADP + H+  (cytosol_0)
   Genes: fig|6666666.1104740.peg.1948

9. L aspartate oxygen oxidoreductase, EC 1.4.3.16
   O2 + L-Aspartate → H2O2 + H+ + Iminoaspartate  (cytosol_0)
   Genes: fig|6666666.1104740.peg.754

10. glycerone phosphate iminosuccinate alkyltransferase cyclizing, EC 2.5.1.72
   Glycerone-phosphate + Iminoaspartate → 2 H2O + Phosphate + Quinolinate  (cytosol_0)
   Genes: fig|6666666.1104740.peg.755

Subsystem: Nicotinate and nicotinamide metabolism